D_piger (behzadk/ParaGEM): Murein Recycling
Organism: an organism or community that the file does not name
12 reactions and 10 genes.
The model file names no subsystems; reactions are grouped by the subsystem or pathway that their identifiers have in BiGG, VMH, KEGG or MetaCyc, so a group may be only a fragment of its pathway.

1. Murein D,D-endopeptidase (murein4px4px4p) (periplasm) (MDDEP4pp)
   H2O + Three disacharide linked murein units (tetrapeptide crosslinked tetrapeptide (A2pm->D-ala) & tetrapeptide corsslinked tetrapeptide (A2pm->D-ala)) (middle of chain) → Three disacharide linked murein units (tetrapeptide crosslinked tetrapeptide (A2pm->D-ala), one uncrosslinked tetrapaptide) (middle of chain)  (periplasm)

2. Murein lytic transglycosylase (murein4px4p4p) (periplasm) (MLTGY4pp)
   Three disacharide linked murein units (tetrapeptide crosslinked tetrapeptide (A2pm->D-ala), one uncrosslinked tetrapaptide) (middle of chain) → N-Acetyl-D-glucosamine(anhydrous)N-Acetylmuramyl-tetrapeptide + Two disacharide linked murein units, tetrapeptide corsslinked tetrapeptide (A2pm->D-ala) (middle of chain)  (periplasm)
   Genes: EEB32103_1 or EEB32212_1 or EEB33541_1 or EEB34328_1

3. N-Acetyl-D-glucosamine(anhydrous)N-Acetylmuramyl-tetrapeptide amidase (periplasm) (AGM4PApp)
   N-Acetyl-D-glucosamine(anhydrous)N-Acetylmuramyl-tetrapeptide + H2O → L-alanine-D-glutamate-meso-2,6-diaminoheptanedioate-D-alanine + N-Acetyl-D-glucosamine(anhydrous)N-Acetylmuramic acid  (periplasm)
   Genes: EEB32440_1

4. Tetrapeptide L,D-carboxypeptidase (periplasm) (4PCPpp)
   L-alanine-D-glutamate-meso-2,6-diaminoheptanedioate-D-alanine + H2O → L-alanine-D-glutamate-meso-2,6-diaminoheptanedioate + D-Alanine  (periplasm)

5. N-Acetyl-D-glucosamine(anhydrous)N-Acetylmuramyl-tetrapeptide L,D-carboxypeptidase (periplasmic) (AGM4PCPpp)
   N-Acetyl-D-glucosamine(anhydrous)N-Acetylmuramyl-tetrapeptide + H2O → D-Alanine + N-Acetyl-D-glucosamine(anhydrous)N-Acetylmuramyl-tripeptide  (periplasm)

6. N-Acetyl-D-glucosamine(anhydrous)N-Acetylmuramyl-tripeptide amidase (periplasm) (AGM3PApp)
   N-Acetyl-D-glucosamine(anhydrous)N-Acetylmuramyl-tripeptide + H2O → L-alanine-D-glutamate-meso-2,6-diaminoheptanedioate + N-Acetyl-D-glucosamine(anhydrous)N-Acetylmuramic acid  (periplasm)
   Genes: EEB32440_1

7. Murein D,D-endopeptidase (murein4px4p) (periplasm) (MDDEP1pp)
   H2O + Two disacharide linked murein units, tetrapeptide corsslinked tetrapeptide (A2pm->D-ala) (middle of chain) → Two linked disacharide tetrapeptide murein units (uncrosslinked, middle of chain)  (periplasm)

8. Murein lytic transglycosylase (murein4p4p) (periplasm) (MLTGY1pp)
   Two linked disacharide tetrapeptide murein units (uncrosslinked, middle of chain) → 2 N-Acetyl-D-glucosamine(anhydrous)N-Acetylmuramyl-tetrapeptide  (periplasm)
   Genes: EEB32103_1 or EEB32212_1 or EEB33541_1 or EEB34328_1

9. Murein L,D-endopeptidase (murein3px3p) (periplasm) (MLDEP1pp)
   H2O + Two disacharide linked murein units, tripeptide crosslinked tripeptide (A2pm->A2pm) (middle of chain) → Two linked disacharide tripeptide murein units (uncrosslinked, middle of chain)  (periplasm)
   Genes: EEB33422_1 or EEB33923_1 or EEB34046_1 or EEB34090_1 or EEB34596_1

10. Murein lytic transglycosylase (murein3p3p) (periplasm) (MLTGY3pp)
   Two linked disacharide tripeptide murein units (uncrosslinked, middle of chain) → 2 N-Acetyl-D-glucosamine(anhydrous)N-Acetylmuramyl-tripeptide  (periplasm)
   Genes: EEB32103_1 or EEB32212_1 or EEB33541_1 or EEB34328_1

11. Murein L,D-endopeptidase (murein5px3p) (periplasm) (MLDEP2pp)
   H2O + Two disacharide linked murein units, pentapeptide corsslinked tripeptide (A2pm->A2pm) (middle of chain) → Two linked disacharide pentapeptide and tripeptide murein units (uncrosslinked, middle of chain)  (periplasm)
   Genes: EEB33422_1 or EEB33923_1 or EEB34046_1 or EEB34090_1 or EEB34596_1

12. Murein lytic transglycosylase (murein4p3p) (periplasm) (MLTGY2pp)
   Two linked disacharide tetrapeptide and tripeptide murein units (uncrosslinked, middle of chain) → N-Acetyl-D-glucosamine(anhydrous)N-Acetylmuramyl-tripeptide + N-Acetyl-D-glucosamine(anhydrous)N-Acetylmuramyl-tetrapeptide  (periplasm)
   Genes: EEB32103_1 or EEB32212_1 or EEB33541_1 or EEB34328_1